Pathway: Purine metabolism - Bacillus sp. 275
KEGG pathway bazs00230
Organism: Bacillus sp. 275 (Prokaryotes > Bacteria > Bacilli > Bacillus)
Derived from the reference map by orthology, which does not show that the pathway is active here.
Class: Metabolism > Nucleotide metabolism

De novo purine biosynthesis, PRPP + glutamine => IMP (module M00048, complete in this genome):
1) 5-Phospho-alpha-D-ribose 1-diphosphate + L-Glutamine => 5-Phosphoribosylamine. 5-Phosphoribosylamine + Diphosphate + L-Glutamate <=> L-Glutamine + 5-Phospho-alpha-D-ribose 1-diphosphate + H2O (R01072, EC 2.4.2.14). Catalysed by amidophosphoribosyltransferase: BZ167_06160.
2) 5-Phosphoribosylamine => 5'-Phosphoribosylglycinamide. ATP + 5-Phosphoribosylamine + Glycine <=> ADP + Orthophosphate + 5'-Phosphoribosylglycinamide (R04144, EC 6.3.4.13). Catalysed by phosphoribosylamine---glycine ligase: BZ167_06140.
3) 5'-Phosphoribosylglycinamide => 5'-Phosphoribosyl-N-formylglycinamide. 10-Formyltetrahydrofolate + 5'-Phosphoribosylglycinamide <=> Tetrahydrofolate + 5'-Phosphoribosyl-N-formylglycinamide (R04325, EC 2.1.2.2). Catalysed by phosphoribosylglycinamide formyltransferase 1: BZ167_06150. Alternatively: Formate + ATP + 5'-Phosphoribosylglycinamide <=> ADP + Orthophosphate + 5'-Phosphoribosyl-N-formylglycinamide (R06974, EC 6.3.1.21). Catalysed by phosphoribosylglycinamide formyltransferase 2: BZ167_08390.
4) 5'-Phosphoribosyl-N-formylglycinamide => 2-(Formamido)-N1-(5'-phosphoribosyl)acetamidine. ATP + 5'-Phosphoribosyl-N-formylglycinamide + L-Glutamine + H2O <=> ADP + Orthophosphate + 2-(Formamido)-N1-(5'-phosphoribosyl)acetamidine + L-Glutamate (R04463, EC 6.3.5.3). Catalysed by phosphoribosylformylglycinamidine synthase subunit PurS: BZ167_06175; phosphoribosylformylglycinamidine synthase subunit PurQ / glutaminase: BZ167_06170; phosphoribosylformylglycinamidine synthase subunit PurL: BZ167_06165.
5) 2-(Formamido)-N1-(5'-phosphoribosyl)acetamidine => Aminoimidazole ribotide. ATP + 2-(Formamido)-N1-(5'-phosphoribosyl)acetamidine <=> ADP + Orthophosphate + Aminoimidazole ribotide (R04208, EC 6.3.3.1). Catalysed by phosphoribosylformylglycinamidine cyclo-ligase: BZ167_06155.
6) Aminoimidazole ribotide => 5-Carboxyamino-1-(5-phospho-D-ribosyl)imidazole. ATP + Aminoimidazole ribotide + HCO3- <=> ADP + Orthophosphate + 5-Carboxyamino-1-(5-phospho-D-ribosyl)imidazole (R07404, EC 6.3.4.18). Catalysed by 5-(carboxyamino)imidazole ribonucleotide synthase: BZ167_06190.
7) 5-Carboxyamino-1-(5-phospho-D-ribosyl)imidazole <=> 1-(5-Phospho-D-ribosyl)-5-amino-4-imidazolecarboxylate (R07405, EC 5.4.99.18). Catalysed by 5-(carboxyamino)imidazole ribonucleotide mutase: BZ167_06195.
8) 1-(5-Phospho-D-ribosyl)-5-amino-4-imidazolecarboxylate <=> 1-(5'-Phosphoribosyl)-5-amino-4-(N-succinocarboxamide)-imidazole. ATP + 1-(5-Phospho-D-ribosyl)-5-amino-4-imidazolecarboxylate + L-Aspartate <=> ADP + Orthophosphate + 1-(5'-Phosphoribosyl)-5-amino-4-(N-succinocarboxamide)-imidazole (R04591, EC 6.3.2.6). Catalysed by phosphoribosylaminoimidazole-succinocarboxamide synthase: BZ167_06180.
9) 1-(5'-Phosphoribosyl)-5-amino-4-(N-succinocarboxamide)-imidazole <=> 1-(5'-Phosphoribosyl)-5-amino-4-imidazolecarboxamide. 1-(5'-Phosphoribosyl)-5-amino-4-(N-succinocarboxamide)-imidazole <=> Fumarate + 1-(5'-Phosphoribosyl)-5-amino-4-imidazolecarboxamide (R04559, EC 4.3.2.2). Catalysed by adenylosuccinate lyase: BZ167_06185.
10) 1-(5'-Phosphoribosyl)-5-amino-4-imidazolecarboxamide => 1-(5'-Phosphoribosyl)-5-formamido-4-imidazolecarboxamide. 10-Formyltetrahydrofolate + 1-(5'-Phosphoribosyl)-5-amino-4-imidazolecarboxamide <=> Tetrahydrofolate + 1-(5'-Phosphoribosyl)-5-formamido-4-imidazolecarboxamide (R04560, EC 2.1.2.3). Catalysed by phosphoribosylaminoimidazolecarboxamide formyltransferase / IMP cyclohydrolase: BZ167_06145.
11) 1-(5'-Phosphoribosyl)-5-formamido-4-imidazolecarboxamide <=> IMP. IMP + H2O <=> 1-(5'-Phosphoribosyl)-5-formamido-4-imidazolecarboxamide (R01127, EC 3.5.4.10). Catalysed by phosphoribosylaminoimidazolecarboxamide formyltransferase / IMP cyclohydrolase: BZ167_06145.

Guanine ribonucleotide biosynthesis, IMP => GDP,GTP (module M00050, complete in this genome):
1) IMP => Xanthosine 5'-phosphate. IMP + NAD+ + H2O <=> Xanthosine 5'-phosphate + NADH + H+ (R01130, EC 1.1.1.205). Catalysed by IMP dehydrogenase: BZ167_09680.
2) Xanthosine 5'-phosphate => GMP. ATP + Xanthosine 5'-phosphate + Ammonia <=> AMP + Diphosphate + GMP (R01230, EC 6.3.5.2). Catalysed by GMP synthase (glutamine-hydrolysing): BZ167_06240. Alternatively: ATP + Xanthosine 5'-phosphate + L-Glutamine + H2O <=> AMP + Diphosphate + GMP + L-Glutamate (R01231, EC 6.3.5.2). Catalysed by GMP synthase (glutamine-hydrolysing): BZ167_06240.
3) GMP <=> GDP. ATP + GMP <=> ADP + GDP (R00332, EC 2.7.4.8). Catalysed by guanylate kinase: BZ167_01570.
4) GDP <=> GTP. ATP + GDP <=> ADP + GTP (R00330, EC 2.7.4.6). Catalysed by nucleoside-diphosphate kinase: BZ167_18665.

Adenine ribonucleotide biosynthesis, IMP => ADP,ATP (module M00049, complete in this genome):
1) IMP => N6-(1,2-Dicarboxyethyl)-AMP. GTP + IMP + L-Aspartate <=> GDP + Orthophosphate + N6-(1,2-Dicarboxyethyl)-AMP (R01135, EC 6.3.4.4). Catalysed by adenylosuccinate synthase: BZ167_10085.
2) N6-(1,2-Dicarboxyethyl)-AMP => AMP. N6-(1,2-Dicarboxyethyl)-AMP <=> Fumarate + AMP (R01083, EC 4.3.2.2). Catalysed by adenylosuccinate lyase: BZ167_06185.
3) AMP <=> ADP. ATP + AMP <=> 2 ADP (R00127, EC 2.7.4.3). Catalysed by adenylate kinase: BZ167_08910.
4) ADP <=> ATP. ATP + NDP <=> ADP + Nucleoside triphosphate (R00331, EC 2.7.4.6). Catalysed by nucleoside-diphosphate kinase: BZ167_18665.

Deoxyribonucleotide biosynthesis, ADP/GDP/CDP/UDP => dATP/dGTP/dCTP/dUTP (module M00053, complete in this genome):
1) ADP => dADP. dADP + Thioredoxin disulfide + H2O <=> Thioredoxin + ADP (R02017, EC 1.17.4.1). Catalysed by ribonucleoside-diphosphate reductase alpha chain: BZ167_00690; ribonucleoside-diphosphate reductase beta chain: BZ167_00685.
2) dADP <=> dATP. ATP + dADP <=> ADP + dATP (R01137, EC 2.7.4.6). Catalysed by nucleoside-diphosphate kinase: BZ167_18665.
3) New starting compound: GDP => dGDP. dGDP + Thioredoxin disulfide + H2O <=> GDP + Thioredoxin (R02019, EC 1.17.4.1). Catalysed by ribonucleoside-diphosphate reductase alpha chain: BZ167_00690; ribonucleoside-diphosphate reductase beta chain: BZ167_00685.
4) dGDP <=> dGTP. ATP + dGDP <=> ADP + dGTP (R01857, EC 2.7.4.6). Catalysed by nucleoside-diphosphate kinase: BZ167_18665.
5) New starting compound: CDP => dCDP. dCDP + Thioredoxin disulfide + H2O <=> Thioredoxin + CDP (R02024, EC 1.17.4.1). Catalysed by ribonucleoside-diphosphate reductase alpha chain: BZ167_00690; ribonucleoside-diphosphate reductase beta chain: BZ167_00685.
6) dCDP => dCTP. ATP + dCDP <=> ADP + dCTP (R02326, EC 2.7.4.6). Catalysed by nucleoside-diphosphate kinase: BZ167_18665.
7) New starting compound: UDP => dUDP. dUDP + Thioredoxin disulfide + H2O <=> Thioredoxin + UDP (R02018, EC 1.17.4.1). Catalysed by ribonucleoside-diphosphate reductase alpha chain: BZ167_00690; ribonucleoside-diphosphate reductase beta chain: BZ167_00685.
8) dUDP => dUTP. ATP + dUDP <=> ADP + dUTP (R02331, EC 2.7.4.6). Catalysed by nucleoside-diphosphate kinase: BZ167_18665.

Adenine ribonucleotide degradation, AMP => Urate (module M00958, partly present):
1) AMP => IMP. Reaction R00181. No gene is listed for this step.
2) IMP => Inosine. IMP + H2O <=> Inosine + Orthophosphate (R01126, EC 3.1.3.5). Catalysed by 5'-nucleotidase: BZ167_04910; 2',3'-cyclic-nucleotide 2'-phosphodiesterase / 3'-nucleotidase / 5'-nucleotidase: cpdB (BZ167_05665).
3) From the substrate of step 1: AMP => Adenosine. AMP + H2O <=> Adenosine + Orthophosphate (R00183, EC 3.1.3.5). Catalysed by 5'-nucleotidase: BZ167_04910; 2',3'-cyclic-nucleotide 2'-phosphodiesterase / 3'-nucleotidase / 5'-nucleotidase: cpdB.
4) Adenosine => Inosine. Adenosine + H2O <=> Inosine + Ammonia (R01560, EC 3.5.4.4). Catalysed by purine-nucleoside/S-methyl-5'-thioadenosine phosphorylase / adenosine deaminase: BZ167_01735.
5) Inosine <=> Hypoxanthine. Inosine + Orthophosphate <=> Hypoxanthine + alpha-D-Ribose 1-phosphate (R01863, EC 2.4.2.1). Catalysed by purine-nucleoside phosphorylase: BZ167_18305; purine-nucleoside phosphorylase: BZ167_19315; purine-nucleoside/S-methyl-5'-thioadenosine phosphorylase / adenosine deaminase: BZ167_01735.
6) Hypoxanthine => Xanthine. Reaction R01768 or R01769. No gene is listed for this step.
7) Xanthine => Urate. Reaction R02103 or R02107. No gene is listed for this step.

Guanine ribonucleotide degradation, GMP => Urate (module M00959, partly present):
1) GMP => Guanosine. GMP + H2O <=> Guanosine + Orthophosphate (R01227, EC 3.1.3.5). Catalysed by 5'-nucleotidase: BZ167_04910; 2',3'-cyclic-nucleotide 2'-phosphodiesterase / 3'-nucleotidase / 5'-nucleotidase: cpdB.
2) Guanosine <=> Guanine. Guanosine + Orthophosphate <=> Guanine + alpha-D-Ribose 1-phosphate (R02147, EC 2.4.2.1). Catalysed by purine-nucleoside phosphorylase: BZ167_18305; purine-nucleoside phosphorylase: BZ167_19315; purine-nucleoside/S-methyl-5'-thioadenosine phosphorylase / adenosine deaminase: BZ167_01735.
3) Guanine => Xanthine. Reaction R01676. No gene is listed for this step.
4) Xanthine => Urate. Reaction R02103 or R02107. No gene is listed for this step.

Further reactions:
* (S)-Allantoin <=> Allantoate. (S)-Allantoin + H2O <=> Allantoate (R02425, EC 3.5.2.5). Catalysed by allantoinase: BZ167_14145.
* D-Ribose 5-phosphate => 5-Phospho-alpha-D-ribose 1-diphosphate. ATP + D-Ribose 5-phosphate <=> AMP + 5-Phospho-alpha-D-ribose 1-diphosphate (R01049, EC 2.7.6.1). Catalysed by ribose-phosphate pyrophosphokinase: BZ167_09430.
* 1-(5'-Phosphoribosyl)-5-amino-4-imidazolecarboxamide <=> 5-Amino-4-imidazolecarboxyamide. 1-(5'-Phosphoribosyl)-5-amino-4-imidazolecarboxamide + Diphosphate <=> 5-Amino-4-imidazolecarboxyamide + 5-Phospho-alpha-D-ribose 1-diphosphate (R04378, EC 2.4.2.7). Catalysed by adenine phosphoribosyltransferase: BZ167_16655.
* Adenine => Hypoxanthine. Adenine + H2O <=> Hypoxanthine + Ammonia (R01244, EC 3.5.4.2). Catalysed by adenine deaminase: BZ167_02215, BZ167_06130.
* Hypoxanthine => IMP. IMP + Diphosphate <=> Hypoxanthine + 5-Phospho-alpha-D-ribose 1-diphosphate (R01132, EC 2.4.2.8). Catalysed by hypoxanthine phosphoribosyltransferase: BZ167_09335.
* Adenine <=> Deoxyadenosine. Deoxyadenosine + Orthophosphate <=> Adenine + 2-Deoxy-D-ribose 1-phosphate (R02557, EC 2.4.2.1). Catalysed by purine-nucleoside phosphorylase: BZ167_18305; purine-nucleoside phosphorylase: BZ167_19315.
* Deoxyadenosine => dAMP. ATP + Deoxyadenosine <=> ADP + dAMP (R02089, EC 2.7.1.76). Catalysed by deoxyadenosine/deoxycytidine kinase: BZ167_09645.
* dAMP <=> dADP. ATP + dAMP <=> ADP + dADP (R01547, EC 2.7.4.3). Catalysed by adenylate kinase: BZ167_08910.
* dAMP <=> Deoxyadenosine. dAMP + H2O <=> Deoxyadenosine + Orthophosphate (R02088, EC 3.1.3.5). Catalysed by 5'-nucleotidase: BZ167_04910; 2',3'-cyclic-nucleotide 2'-phosphodiesterase / 3'-nucleotidase / 5'-nucleotidase: cpdB.
* Deoxyinosine <=> Hypoxanthine. Deoxyinosine + Orthophosphate <=> Hypoxanthine + 2-Deoxy-D-ribose 1-phosphate (R02748, EC 2.4.2.1). Catalysed by purine-nucleoside phosphorylase: BZ167_18305; purine-nucleoside phosphorylase: BZ167_19315.
* AMP <=> Adenine. AMP + Diphosphate <=> Adenine + 5-Phospho-alpha-D-ribose 1-diphosphate (R00190, EC 2.4.2.7). Catalysed by adenine phosphoribosyltransferase: BZ167_16655.
* Adenosine <=> Adenine. Adenosine + Orthophosphate <=> Adenine + alpha-D-Ribose 1-phosphate (R01561, EC 2.4.2.1). Catalysed by purine-nucleoside phosphorylase: BZ167_18305; purine-nucleoside phosphorylase: BZ167_19315; purine-nucleoside/S-methyl-5'-thioadenosine phosphorylase / adenosine deaminase: BZ167_01735.
* Xanthine => Xanthosine 5'-phosphate. Xanthosine 5'-phosphate + Diphosphate <=> Xanthine + 5-Phospho-alpha-D-ribose 1-diphosphate (R02142, EC 2.4.2.22, 2.4.2.8). Catalysed by hypoxanthine phosphoribosyltransferase: BZ167_09335; xanthine phosphoribosyltransferase: BZ167_18990.
* Xanthosine 5'-phosphate => Xanthosine. Xanthosine 5'-phosphate + H2O <=> Xanthosine + Orthophosphate (R02719, EC 3.1.3.5). Catalysed by 5'-nucleotidase: BZ167_04910; 2',3'-cyclic-nucleotide 2'-phosphodiesterase / 3'-nucleotidase / 5'-nucleotidase: cpdB.
* Xanthosine <=> Xanthine. Xanthosine + Orthophosphate <=> Xanthine + alpha-D-Ribose 1-phosphate (R02297, EC 2.4.2.1). Catalysed by purine-nucleoside phosphorylase: BZ167_18305; purine-nucleoside phosphorylase: BZ167_19315.
* Allantoate => (S)-Ureidoglycine. Allantoate + H2O <=> (S)-Ureidoglycine + Ammonia + CO2 (R02423, EC 3.5.3.9). Catalysed by allantoate deiminase: BZ167_14110.
* Urea => HCO3- + Ammonia. Urea + 2 H2O <=> HCO3- + 2 Ammonia (R13420, EC 3.5.1.5). Catalysed by urease subunit alpha: BZ167_11925; urease subunit beta: BZ167_11920; urease subunit gamma: BZ167_11915.
* (S)-Ureidoglycine => Glycine + Oxalureate. (S)-Ureidoglycine + Glyoxylate <=> Glycine + Oxalureate (R10908, EC 2.6.1.112). Catalysed by (S)-ureidoglycine---glyoxylate transaminase: BZ167_14115.
* P1,P4-Bis(5'-adenosyl)tetraphosphate => ADP. P1,P4-Bis(5'-adenosyl)tetraphosphate + H2O <=> 2 ADP (R00125, EC 3.6.1.41). Catalysed by bis(5'-nucleosyl)-tetraphosphatase (symmetrical): BZ167_17125.
* GMP => IMP. IMP + Ammonia + NADP+ <=> GMP + NADPH + H+ (R01134, EC 1.7.1.7). Catalysed by GMP reductase: BZ167_14310.
* Guanine => GMP. GMP + Diphosphate <=> Guanine + 5-Phospho-alpha-D-ribose 1-diphosphate (R01229, EC 2.4.2.22, 2.4.2.8). Catalysed by hypoxanthine phosphoribosyltransferase: BZ167_09335; xanthine phosphoribosyltransferase: BZ167_18990.
* dGTP => dGMP. dGTP + H2O <=> dGMP + Diphosphate (R01855, EC 3.6.1.-). Catalysed by XTP/dITP diphosphohydrolase: BZ167_16275.
* dGMP <=> Deoxyguanosine. dGMP + H2O <=> Deoxyguanosine + Orthophosphate (R01968, EC 3.1.3.5). Catalysed by 5'-nucleotidase: BZ167_04910; 2',3'-cyclic-nucleotide 2'-phosphodiesterase / 3'-nucleotidase / 5'-nucleotidase: cpdB.
* Deoxyguanosine <=> dGMP. ATP + Deoxyguanosine <=> ADP + dGMP (R01967, EC 2.7.1.113). Catalysed by deoxyguanosine kinase: BZ167_09640.
* dGMP <=> dGDP. ATP + dGMP <=> ADP + dGDP (R02090, EC 2.7.4.8). Catalysed by guanylate kinase: BZ167_01570.
* N6-Succino-2-amino-2'-deoxyadenylate => dZMP. N6-Succino-2-amino-2'-deoxyadenylate <=> dZMP + Fumarate (R12851, EC 4.3.2.2). Catalysed by adenylosuccinate lyase: BZ167_06185.
* dZMP => dZDP. dZMP + ATP <=> dZDP + ADP (R12852, EC 2.7.4.8). Catalysed by guanylate kinase: BZ167_01570.
* dZDP => dZTP. dZDP + ATP <=> dZTP + ADP (R12853, EC 2.7.4.6). Catalysed by nucleoside-diphosphate kinase: BZ167_18665.
* Deoxyguanosine <=> Guanine. Deoxyguanosine + Orthophosphate <=> Guanine + 2-Deoxy-D-ribose 1-phosphate (R01969, EC 2.4.2.1). Catalysed by purine-nucleoside phosphorylase: BZ167_18305; purine-nucleoside phosphorylase: BZ167_19315.
* GTP => Guanosine 3'-diphosphate 5'-triphosphate. ATP + GTP <=> AMP + Guanosine 3'-diphosphate 5'-triphosphate (R00429, EC 2.7.6.5). Catalysed by GTP diphosphokinase / guanosine-3',5'-bis(diphosphate) 3'-diphosphatase: BZ167_16660; GTP pyrophosphokinase: BZ167_03785, BZ167_11000.
* Guanosine 3',5'-bis(diphosphate) <=> GDP. Guanosine 3',5'-bis(diphosphate) + H2O <=> GDP + Diphosphate (R00336, EC 3.1.7.2). Catalysed by GTP diphosphokinase / guanosine-3',5'-bis(diphosphate) 3'-diphosphatase: BZ167_16660.
* IDP <=> ITP. ATP + IDP <=> ADP + ITP (R00722, EC 2.7.4.6). Catalysed by nucleoside-diphosphate kinase: BZ167_18665.
* ITP => IMP. ITP + H2O <=> IMP + Diphosphate (R00720, EC 3.6.1.66). Catalysed by XTP/dITP diphosphohydrolase: BZ167_16275.
* ADP-ribose => D-Ribose 5-phosphate. ADP-ribose + H2O <=> AMP + D-Ribose 5-phosphate (R01054, EC 3.6.1.13, 3.6.1.-). Catalysed by ADP-ribose diphosphatase: BZ167_18235.
* alpha-D-Ribose 1-phosphate <=> D-Ribose 5-phosphate (R01057, EC 5.4.2.2, 5.4.2.7). Catalysed by phosphoglucomutase: BZ167_04840; phosphopentomutase: BZ167_18300.
* XTP => Xanthosine 5'-phosphate. XTP + H2O <=> Xanthosine 5'-phosphate + Diphosphate (R02720, EC 3.6.1.66). Catalysed by XTP/dITP diphosphohydrolase: BZ167_16275.
* dIDP <=> dITP. ATP + dIDP <=> ADP + dITP (R03530, EC 2.7.4.6). Catalysed by nucleoside-diphosphate kinase: BZ167_18665.
* dITP => 2'-Deoxyinosine 5'-phosphate. dITP + H2O <=> 2'-Deoxyinosine 5'-phosphate + Diphosphate (R03531, EC 3.6.1.66). Catalysed by XTP/dITP diphosphohydrolase: BZ167_16275.
* 2',3'-Cyclic AMP => 3'-AMP. 2',3'-Cyclic AMP + H2O <=> 3'-AMP (R03537, EC 3.1.4.16). Catalysed by 2',3'-cyclic-nucleotide 2'-phosphodiesterase / 3'-nucleotidase / 5'-nucleotidase: cpdB; 2',3'-cyclic-nucleotide 2'-phosphodiesterase: BZ167_00920.
* 3'-AMP => Adenosine. 3'-AMP + H2O <=> Adenosine + Orthophosphate (R01562, EC 3.1.3.6). Catalysed by 2',3'-cyclic-nucleotide 2'-phosphodiesterase / 3'-nucleotidase / 5'-nucleotidase: cpdB.
* 2',3'-Cyclic GMP => Guanosine 3'-phosphate. 2',3'-Cyclic GMP + H2O <=> Guanosine 3'-phosphate (R05135, EC 3.1.4.16). Catalysed by 2',3'-cyclic-nucleotide 2'-phosphodiesterase / 3'-nucleotidase / 5'-nucleotidase: cpdB; 2',3'-cyclic-nucleotide 2'-phosphodiesterase: BZ167_00920.
* Guanosine 3'-phosphate => Guanosine. Guanosine 3'-phosphate + H2O <=> Guanosine + Orthophosphate (R02148, EC 3.1.3.6). Catalysed by 2',3'-cyclic-nucleotide 2'-phosphodiesterase / 3'-nucleotidase / 5'-nucleotidase: cpdB.
* Sulfate => Adenylyl sulfate. ATP + Sulfate <=> Diphosphate + Adenylyl sulfate (R00529, EC 2.7.7.4). Catalysed by sulfate adenylyltransferase: BZ167_01620.
* Adenylyl sulfate => 3'-Phosphoadenylyl sulfate. ATP + Adenylyl sulfate <=> ADP + 3'-Phosphoadenylyl sulfate (R00509, EC 2.7.1.25). Catalysed by adenylylsulfate kinase: BZ167_01615.

Modules complete in this genome:
* De novo purine biosynthesis, PRPP + glutamine => IMP (M00048)
* Adenine ribonucleotide biosynthesis, IMP => ADP,ATP (M00049)
* Guanine ribonucleotide biosynthesis, IMP => GDP,GTP (M00050)
* Deoxyribonucleotide biosynthesis, ADP/GDP/CDP/UDP => dATP/dGTP/dCTP/dUTP (M00053)
* PRPP biosynthesis, ribose-5P => PRPP (M00005)
